# Cardiolipin Biosynthesis CL(18:2(9Z,12Z)/22:6(4Z,7Z,10Z,13Z,16Z,19Z)/18:2(9Z,12Z)/20:2(11Z,14Z)) (SMP0255798, PW257569)

Organism: Homo sapiens
Category: Metabolic

## Summary
Cardiolipin (CL) is an important component of the inner mitochondrial membrane where it constitutes about 20% of the total lipid composition. It is essential for the optimal function of numerous enzymes that are involved in mitochondrial energy metabolism (Wikipedia). Cardiolipin biosynthesis occurs mainly in the mitochondria, but there also exists an alternative synthesis route for CDP-diacylglycerol that takes place in the endoplasmic reticulum. This second route may supplement this pathway. All membrane-localized enzymes are coloured dark green in the image. First, dihydroxyacetone phosphate (or glycerone phosphate) from glycolysis is used by the cytosolic enzyme glycerol-3-phosphate dehydrogenase [NAD(+)] to synthesize sn-glycerol 3-phosphate. Second, the mitochondrial outer membrane enzyme glycerol-3-phosphate acyltransferase esterifies an acyl-group to the sn-1 position of sn-glycerol 3-phosphate to form 1-acyl-sn-glycerol 3-phosphate (lysophosphatidic acid or LPA). Third, the enzyme 1-acyl-sn-glycerol-3-phosphate acyltransferase converts LPA into phosphatidic acid (PA or 1,2-diacyl-sn-glycerol 3-phosphate) by esterifying an acyl-group to the sn-2 position of the glycerol backbone. PA is then transferred to the inner mitochondrial membrane to continue cardiolipin synthesis. Fourth, magnesium-dependent phosphatidate cytidylyltransferase catalyzes the conversion of PA into CDP-diacylglycerol. Fifth, CDP-diacylglycerol--glycerol-3-phosphate 3-phosphatidyltransferase synthesizes phosphatidylglycerophosphate (PGP). Sixth, phosphatidylglycerophosphatase and protein-tyrosine phosphatase dephosphorylates PGP to form phosphatidylglycerol (PG). Last, cardiolipin synthase catalyzes the synthesis of cardiolipin by transferring a phosphatidyl group from a second CDP-diacylglycerol to PG. It requires a divalent metal cation cofactor.

## Proteins
Glycerol-3-phosphate dehydrogenase [NAD(+)], cytoplasmic (GPD1, P21695); 1-Acyl-sn-glycerol-3-phosphate acyltransferase epsilon (AGPAT5, Q9NUQ2); Phosphatidate cytidylyltransferase 2 (CDS2, O95674); CDP-diacylglycerol--glycerol-3-phosphate 3-phosphatidyltransferase, mitochondrial (PGS1, Q32NB8); Phosphatidylglycerophosphatase and protein-tyrosine phosphatase 1 (PTPMT1, Q8WUK0); Cardiolipin synthase (CRLS1, Q9UJA2); Glycerol-3-phosphate acyltransferase

## Genes in the diagram
GPAM

## Metabolites
CDP-DG(18:2(9Z,12Z)/22:6(4Z,7Z,10Z,13Z,16Z,19Z)); Coenzyme A; Cytidine monophosphate; Cytidine triphosphate; Dihydroxyacetone phosphate; Docosahexaenoyl-CoA; Glycerol 3-phosphate; Hydrogen Ion; Linoleoyl-CoA; LysoPA(18:2(9Z,12Z)/0:0); NAD; NADH; PA(18:2(9Z,12Z)/22:6(4Z,7Z,10Z,13Z,16Z,19Z)); PG(16:0/16:0); PGP(18:2(9Z,12Z)/22:6(4Z,7Z,10Z,13Z,16Z,19Z)); Phosphate; Pyrophosphate; Water

## Reactions among these elements
1. Dihydroxyacetone phosphate + NADH => Glycerol 3-phosphate + NAD; catalysed by Glycerol-3-phosphate dehydrogenase [NAD(+)], cytoplasmic (GPD1)
2. Linoleoyl-CoA + Glycerol 3-phosphate => Coenzyme A + LysoPA(18:2(9Z,12Z)/0:0); catalysed by Glycerol-3-phosphate acyltransferase (GPAM), glycerol-3-phosphate acyltransferase
3. LysoPA(18:2(9Z,12Z)/0:0) + Docosahexaenoyl-CoA => PA(18:2(9Z,12Z)/22:6(4Z,7Z,10Z,13Z,16Z,19Z)) + Coenzyme A; catalysed by 1-Acyl-sn-glycerol-3-phosphate acyltransferase epsilon (AGPAT5)
4. Cytidine triphosphate + PA(18:2(9Z,12Z)/22:6(4Z,7Z,10Z,13Z,16Z,19Z)) => Pyrophosphate + CDP-DG(18:2(9Z,12Z)/22:6(4Z,7Z,10Z,13Z,16Z,19Z)); catalysed by Phosphatidate cytidylyltransferase 2 (CDS2)
5. CDP-DG(18:2(9Z,12Z)/22:6(4Z,7Z,10Z,13Z,16Z,19Z)) + Glycerol 3-phosphate => PGP(18:2(9Z,12Z)/22:6(4Z,7Z,10Z,13Z,16Z,19Z)) + Cytidine monophosphate; catalysed by CDP-diacylglycerol--glycerol-3-phosphate 3-phosphatidyltransferase, mitochondrial (PGS1)

## References
PMID 16678169, PMID 21173190, PMID 22409430, PMID 16460752, PMID 24549054, PMID 7772607, PMID 14702039, PMID 17974005